ethanolamine utilization in an organism or community that the file does not name
Subsystem of bin_010 (David-Lee86/min-com-choc), a genome-scale metabolic model of an organism or community that the file does not name. It holds 5 reactions and 7 genes.

- ethanolamine → ammonium + acetaldehyde in the cytosol. Ethanolamine ammonia-lyase, encoded by (bin_010_contig11_5064_5351_-) or (bin_010_contig11_5339_5860_-) or (bin_010_contig11_5857_7245_-).
- acetaldehyde + CoA + NAD+ → acetyl-CoA + NADH + H+ in the cytosol. acetaldehyde:NAD+ oxidoreductase (CoA-acetylating), no gene assigned.
- phosphate + acetyl-CoA → acetyl phosphate + CoA in the cytosol. Acetyl-CoA:orthophosphate acetyltransferase, no gene assigned.
- ATP + acetate ⇌ ADP + acetyl phosphate in the cytosol. ATP:acetate phosphotransferase, no gene assigned.
- ethanol + NAD+ ⇌ acetaldehyde + NADH + H+ in the cytosol. Ethanol:NAD+ oxidoreductase, encoded by (bin_010_contig24_5356_5805_-) or (bin_010_contig14_75349_75540_+) or (bin_010_contig14_74768_75352_+) or (bin_010_contig14_74514_74756_+).

Genes: bin_010_contig11_5064_5351_-, bin_010_contig11_5339_5860_-, bin_010_contig11_5857_7245_-, bin_010_contig24_5356_5805_-, bin_010_contig14_75349_75540_+, bin_010_contig14_74768_75352_+, bin_010_contig14_74514_74756_+